Glycerolipid metabolism in Saccharomyces cerevisiae S288C (part 1 of 2)
Subsystem of The Consensus Genome-Scale Metabolic Model of Yeast (hongzhonglu/digital_cell_course), a genome-scale metabolic model of Saccharomyces cerevisiae S288C. It holds 241 reactions and 17 genes.

- D-glyceraldehyde + H+ + NADPH → glycerol + NADP(+) in the cytoplasm. alcohol dehydrogenase (glycerol, NADP) (EC 1.1.1.-, 1.1.1.21), encoded by YPR1 [YDR368W] or GRE3 [YHR104W]. PMID 12210903. KEGG R01041; MetaNetX MNXR95711.
- ATP + glycerone → ADP + dihydroxyacetone phosphate + H+ in the cytoplasm. dihydroxyacetone kinase (EC 2.7.1.28, 2.7.1.29), encoded by DAK2 [YFL053W] or DAK1 [YML070W]. KEGG R01011; MetaNetX MNXR97361.
- glycerol 3-phosphate + H2O → glycerol + phosphate in the cytoplasm. glycerol-3-phosphatase (EC 3.1.3.21), encoded by GPP2 [YER062C] or GPP1 [YIL053W]. KEGG R00841; MetaNetX MNXR99894.
- 2 H+ + palmitoyl-CoA + glycerol 3-phosphate → CoA + 1-acyl-sn-glycerol 3-phosphate (16:0) in the endoplasmic reticulum membrane. glycerol-3-phosphate acyltransferase (16:0), ER membrane (EC 2.3.1.15, 2.3.1.42), encoded by SCT1 [YBL011W] or GPT2 [YKR067W]. PMID 22345606. model.S(1281,1000) curated (PR #222)
- palmitoleoyl-CoA(4-) + 1-acyl-sn-glycerol 3-phosphate (16:0) → CoA + phosphatidate (1-16:0, 2-16:1) in the endoplasmic reticulum membrane. 1-acyl-sn-glycerol-3-phosphate acyltransferase (1-16:0, 2-16:1), ER membrane (EC 2.3.1.23, 2.3.1.51), encoded by ALE1 [YOR175C]. PMID 22345606.
- oleoyl-CoA + 1-acyl-sn-glycerol 3-phosphate (16:0) → CoA + phosphatidate (1-16:0, 2-18:1) in the endoplasmic reticulum membrane. 1-acyl-sn-glycerol-3-phosphate acyltransferase (1-16:0, 2-18:1), ER membrane (EC 2.3.1.23, 2.3.1.51), encoded by SLC1 [YDL052C] or ALE1 [YOR175C]. PMID 22345606.
- 2 H+ + palmitoleoyl-CoA(4-) + glycerol 3-phosphate → CoA + 1-acyl-sn-glycerol 3-phosphate (16:1) in the endoplasmic reticulum membrane. glycerol-3-phosphate acyltransferase (16:1), ER membrane (EC 2.3.1.15, 2.3.1.42), encoded by SCT1 [YBL011W] or GPT2 [YKR067W]. PMID 22345606. model.S(1281,1001) curated (PR #222)
- palmitoleoyl-CoA(4-) + 1-acyl-sn-glycerol 3-phosphate (16:1) → CoA + phosphatidate (1-16:1, 2-16:1) in the endoplasmic reticulum membrane. 1-acyl-sn-glycerol-3-phosphate acyltransferase (1-16:1, 2-16:1), ER membrane (EC 2.3.1.23, 2.3.1.51), encoded by ALE1 [YOR175C]. PMID 22345606.
- H2O + phosphatidate (1-16:1, 2-16:1) → 2 H+ + phosphate + diglyceride (1-16:1, 2-16:1) in the endoplasmic reticulum membrane. PA phosphatase (1-16:1, 2-16:1), ER membrane (EC 3.1.3.4), encoded by PAH1 [YMR165C]. PMID 22345606. model.S(1281,1038) curated (PR #222)
- palmitoyl-CoA + diglyceride (1-16:1, 2-16:1) → CoA + triglyceride (1-16:1, 2-16:1, 3-16:0) in the endoplasmic reticulum membrane. diacylglycerol acyltransferase (1-16:1, 2-16:1, 3-16:0), ER membrane (EC 2.3.1.20, 2.3.1.22, 2.3.1.26), encoded by ARE1 [YCR048W] or ARE2 [YNR019W] or DGA1 [YOR245C]. PMID 22345606.
- palmitoleoyl-CoA(4-) + diglyceride (1-16:1, 2-16:1) → CoA + triglyceride (1-16:1, 2-16:1, 3-16:1) in the endoplasmic reticulum membrane. diacylglycerol acyltransferase (1-16:1, 2-16:1, 3-16:1), ER membrane (EC 2.3.1.20, 2.3.1.22, 2.3.1.26), encoded by ARE1 [YCR048W] or ARE2 [YNR019W] or DGA1 [YOR245C]. PMID 22345606.
- diglyceride (1-16:1, 2-16:1) + phosphatidylethanolamine (1-16:0, 2-16:1) ⇌ triglyceride (1-16:1, 2-16:1, 3-16:1) + 1-acylglycerophosphoethanolamine (16:0) in the endoplasmic reticulum membrane. PE (1-16:0, 2-16:1) diacylglycerol (1-16:1, 2-16:1) acyltransferase, ER membrane (EC 2.3.1.158), encoded by LRO1 [YNR008W]. PMID 22345606.
- diglyceride (1-16:1, 2-16:1) + phosphatidylethanolamine (1-16:1, 2-16:1) ⇌ triglyceride (1-16:1, 2-16:1, 3-16:1) + 1-acylglycerophosphoethanolamine (16:1) in the endoplasmic reticulum membrane. PE (1-16:1, 2-16:1) diacylglycerol (1-16:1, 2-16:1) acyltransferase, ER membrane (EC 2.3.1.158), encoded by LRO1 [YNR008W]. PMID 22345606.
- diglyceride (1-16:1, 2-16:1) + phosphatidylethanolamine (1-18:0, 2-16:1) ⇌ triglyceride (1-16:1, 2-16:1, 3-16:1) + 1-acylglycerophosphoethanolamine (18:0) in the endoplasmic reticulum membrane. PE (1-18:0, 2-16:1) diacylglycerol (1-16:1, 2-16:1) acyltransferase, ER membrane (EC 2.3.1.158), encoded by LRO1 [YNR008W]. PMID 22345606.
- diglyceride (1-16:1, 2-16:1) + phosphatidylethanolamine (1-18:1, 2-16:1) ⇌ triglyceride (1-16:1, 2-16:1, 3-16:1) + 1-acylglycerophosphoethanolamine (18:1) in the endoplasmic reticulum membrane. PE (1-18:1, 2-16:1) diacylglycerol (1-16:1, 2-16:1) acyltransferase, ER membrane (EC 2.3.1.158), encoded by LRO1 [YNR008W]. PMID 22345606.
- diglyceride (1-16:1, 2-16:1) + phosphatidylcholine (1-16:0, 2-16:1) ⇌ triglyceride (1-16:1, 2-16:1, 3-16:1) + 1-acylglycerophosphocholine (16:0) in the endoplasmic reticulum membrane. PC (1-16:0, 2-16:1) diacylglycerol (1-16:1, 2-16:1) acyltransferase, ER membrane (EC 2.3.1.158), encoded by LRO1 [YNR008W]. PMID 22345606.
- diglyceride (1-16:1, 2-16:1) + phosphatidylcholine (1-16:1, 2-16:1) ⇌ triglyceride (1-16:1, 2-16:1, 3-16:1) + 1-acylglycerophosphocholine (16:1) in the endoplasmic reticulum membrane. PC (1-16:1, 2-16:1) diacylglycerol (1-16:1, 2-16:1) acyltransferase, ER membrane (EC 2.3.1.158), encoded by LRO1 [YNR008W]. PMID 22345606.
- diglyceride (1-16:1, 2-16:1) + phosphatidylcholine (1-18:0, 2-16:1) ⇌ triglyceride (1-16:1, 2-16:1, 3-16:1) + 1-acylglycerophosphocholine (18:0) in the endoplasmic reticulum membrane. PC (1-18:0, 2-16:1) diacylglycerol (1-16:1, 2-16:1) acyltransferase, ER membrane (EC 2.3.1.158), encoded by LRO1 [YNR008W]. PMID 22345606.
- diglyceride (1-16:1, 2-16:1) + phosphatidylcholine (1-18:1, 2-16:1) ⇌ triglyceride (1-16:1, 2-16:1, 3-16:1) + 1-acylglycerophosphocholine (18:1) in the endoplasmic reticulum membrane. PC (1-18:1, 2-16:1) diacylglycerol (1-16:1, 2-16:1) acyltransferase, ER membrane (EC 2.3.1.158), encoded by LRO1 [YNR008W]. PMID 22345606.
- diglyceride (1-16:0, 2-16:1) + phosphatidylcholine (1-18:1, 2-16:1) ⇌ triglyceride (1-16:0, 2-16:1, 3-16:1) + 1-acylglycerophosphocholine (18:1) in the endoplasmic reticulum membrane. PC (1-18:1, 2-16:1) diacylglycerol (1-16:0, 2-16:1) acyltransferase, ER membrane (EC 2.3.1.158), encoded by LRO1 [YNR008W]. PMID 22345606.
- diglyceride (1-16:0, 2-16:1) + phosphatidylethanolamine (1-16:0, 2-16:1) ⇌ triglyceride (1-16:0, 2-16:1, 3-16:1) + 1-acylglycerophosphoethanolamine (16:0) in the endoplasmic reticulum membrane. PE (1-16:0, 2-16:1) diacylglycerol (1-16:0, 2-16:1) acyltransferase, ER membrane (EC 2.3.1.158), encoded by LRO1 [YNR008W]. PMID 22345606.
- diglyceride (1-16:0, 2-16:1) + phosphatidylethanolamine (1-16:1, 2-16:1) ⇌ triglyceride (1-16:0, 2-16:1, 3-16:1) + 1-acylglycerophosphoethanolamine (16:1) in the endoplasmic reticulum membrane. PE (1-16:1, 2-16:1) diacylglycerol (1-16:0, 2-16:1) acyltransferase, ER membrane (EC 2.3.1.158), encoded by LRO1 [YNR008W]. PMID 22345606.
- diglyceride (1-16:0, 2-16:1) + phosphatidylethanolamine (1-18:0, 2-16:1) ⇌ triglyceride (1-16:0, 2-16:1, 3-16:1) + 1-acylglycerophosphoethanolamine (18:0) in the endoplasmic reticulum membrane. PE (1-18:0, 2-16:1) diacylglycerol (1-16:0, 2-16:1) acyltransferase, ER membrane (EC 2.3.1.158), encoded by LRO1 [YNR008W]. PMID 22345606.
- diglyceride (1-16:0, 2-16:1) + phosphatidylethanolamine (1-18:1, 2-16:1) ⇌ triglyceride (1-16:0, 2-16:1, 3-16:1) + 1-acylglycerophosphoethanolamine (18:1) in the endoplasmic reticulum membrane. PE (1-18:1, 2-16:1) diacylglycerol (1-16:0, 2-16:1) acyltransferase, ER membrane (EC 2.3.1.158), encoded by LRO1 [YNR008W]. PMID 22345606.
- diglyceride (1-16:0, 2-16:1) + phosphatidylcholine (1-16:0, 2-16:1) ⇌ triglyceride (1-16:0, 2-16:1, 3-16:1) + 1-acylglycerophosphocholine (16:0) in the endoplasmic reticulum membrane. PC (1-16:0, 2-16:1) diacylglycerol (1-16:0, 2-16:1) acyltransferase, ER membrane (EC 2.3.1.158), encoded by LRO1 [YNR008W]. PMID 22345606.
- diglyceride (1-16:0, 2-16:1) + phosphatidylcholine (1-16:1, 2-16:1) ⇌ triglyceride (1-16:0, 2-16:1, 3-16:1) + 1-acylglycerophosphocholine (16:1) in the endoplasmic reticulum membrane. PC (1-16:1, 2-16:1) diacylglycerol (1-16:0, 2-16:1) acyltransferase, ER membrane (EC 2.3.1.158), encoded by LRO1 [YNR008W]. PMID 22345606.
- diglyceride (1-16:0, 2-16:1) + phosphatidylcholine (1-18:0, 2-16:1) ⇌ triglyceride (1-16:0, 2-16:1, 3-16:1) + 1-acylglycerophosphocholine (18:0) in the endoplasmic reticulum membrane. PC (1-18:0, 2-16:1) diacylglycerol (1-16:0, 2-16:1) acyltransferase, ER membrane (EC 2.3.1.158), encoded by LRO1 [YNR008W]. PMID 22345606.
- diglyceride (1-16:0, 2-16:1) + phosphatidylcholine (1-18:0, 2-18:1) ⇌ triglyceride (1-16:0, 2-16:1, 3-18:1) + 1-acylglycerophosphocholine (18:0) in the endoplasmic reticulum membrane. PC (1-18:0, 2-18:1) diacylglycerol (1-16:0, 2-16:1) acyltransferase, ER membrane (EC 2.3.1.158), encoded by LRO1 [YNR008W]. PMID 22345606.
- diglyceride (1-16:0, 2-16:1) + phosphatidylethanolamine (1-16:0, 2-18:1) ⇌ triglyceride (1-16:0, 2-16:1, 3-18:1) + 1-acylglycerophosphoethanolamine (16:0) in the endoplasmic reticulum membrane. PE (1-16:0, 2-18:1) diacylglycerol (1-16:0, 2-16:1) acyltransferase, ER membrane (EC 2.3.1.158), encoded by LRO1 [YNR008W]. PMID 22345606.
- diglyceride (1-16:0, 2-16:1) + phosphatidylethanolamine (1-16:1, 2-18:1) ⇌ triglyceride (1-16:0, 2-16:1, 3-18:1) + 1-acylglycerophosphoethanolamine (16:1) in the endoplasmic reticulum membrane. PE (1-16:1, 2-18:1) diacylglycerol (1-16:0, 2-16:1) acyltransferase, ER membrane (EC 2.3.1.158), encoded by LRO1 [YNR008W]. PMID 22345606.
- diglyceride (1-16:0, 2-16:1) + phosphatidylethanolamine (1-18:0, 2-18:1) ⇌ triglyceride (1-16:0, 2-16:1, 3-18:1) + 1-acylglycerophosphoethanolamine (18:0) in the endoplasmic reticulum membrane. PE (1-18:0, 2-18:1) diacylglycerol (1-16:0, 2-16:1) acyltransferase, ER membrane (EC 2.3.1.158), encoded by LRO1 [YNR008W]. PMID 22345606.
- diglyceride (1-16:0, 2-16:1) + phosphatidylethanolamine (1-18:1, 2-18:1) ⇌ triglyceride (1-16:0, 2-16:1, 3-18:1) + 1-acylglycerophosphoethanolamine (18:1) in the endoplasmic reticulum membrane. PE (1-18:1, 2-18:1) diacylglycerol (1-16:0, 2-16:1) acyltransferase, ER membrane (EC 2.3.1.158), encoded by LRO1 [YNR008W]. PMID 22345606.
- diglyceride (1-16:0, 2-16:1) + phosphatidylcholine (1-16:0, 2-18:1) ⇌ triglyceride (1-16:0, 2-16:1, 3-18:1) + 1-acylglycerophosphocholine (16:0) in the endoplasmic reticulum membrane. PC (1-16:0, 2-18:1) diacylglycerol (1-16:0, 2-16:1) acyltransferase, ER membrane (EC 2.3.1.158), encoded by LRO1 [YNR008W]. PMID 22345606.
- diglyceride (1-16:0, 2-16:1) + phosphatidylcholine (1-16:1, 2-18:1) ⇌ triglyceride (1-16:0, 2-16:1, 3-18:1) + 1-acylglycerophosphocholine (16:1) in the endoplasmic reticulum membrane. PC (1-16:1, 2-18:1) diacylglycerol (1-16:0, 2-16:1) acyltransferase, ER membrane (EC 2.3.1.158), encoded by LRO1 [YNR008W]. PMID 22345606.
- diglyceride (1-16:0, 2-16:1) + phosphatidylcholine (1-18:1, 2-18:1) ⇌ triglyceride (1-16:0, 2-16:1, 3-18:1) + 1-acylglycerophosphocholine (18:1) in the endoplasmic reticulum membrane. PC (1-18:1, 2-18:1) diacylglycerol (1-16:0, 2-16:1) acyltransferase, ER membrane (EC 2.3.1.158), encoded by LRO1 [YNR008W]. PMID 22345606.
- diglyceride (1-16:1, 2-16:1) + phosphatidylcholine (1-18:1, 2-18:1) ⇌ triglyceride (1-16:1, 2-16:1, 3-18:1) + 1-acylglycerophosphocholine (18:1) in the endoplasmic reticulum membrane. PC (1-18:1, 2-18:1) diacylglycerol (1-16:1, 2-16:1) acyltransferase, ER membrane (EC 2.3.1.158), encoded by LRO1 [YNR008W]. PMID 22345606.
- diglyceride (1-16:1, 2-16:1) + phosphatidylethanolamine (1-16:0, 2-18:1) ⇌ triglyceride (1-16:1, 2-16:1, 3-18:1) + 1-acylglycerophosphoethanolamine (16:0) in the endoplasmic reticulum membrane. PE (1-16:0, 2-18:1) diacylglycerol (1-16:1, 2-16:1) acyltransferase, ER membrane (EC 2.3.1.158), encoded by LRO1 [YNR008W]. PMID 22345606.
- diglyceride (1-16:1, 2-16:1) + phosphatidylethanolamine (1-16:1, 2-18:1) ⇌ triglyceride (1-16:1, 2-16:1, 3-18:1) + 1-acylglycerophosphoethanolamine (16:1) in the endoplasmic reticulum membrane. PE (1-16:1, 2-18:1) diacylglycerol (1-16:1, 2-16:1) acyltransferase, ER membrane (EC 2.3.1.158), encoded by LRO1 [YNR008W]. PMID 22345606.
- diglyceride (1-16:1, 2-16:1) + phosphatidylethanolamine (1-18:0, 2-18:1) ⇌ triglyceride (1-16:1, 2-16:1, 3-18:1) + 1-acylglycerophosphoethanolamine (18:0) in the endoplasmic reticulum membrane. PE (1-18:0, 2-18:1) diacylglycerol (1-16:1, 2-16:1) acyltransferase, ER membrane (EC 2.3.1.158), encoded by LRO1 [YNR008W]. PMID 22345606.
- diglyceride (1-16:1, 2-16:1) + phosphatidylethanolamine (1-18:1, 2-18:1) ⇌ triglyceride (1-16:1, 2-16:1, 3-18:1) + 1-acylglycerophosphoethanolamine (18:1) in the endoplasmic reticulum membrane. PE (1-18:1, 2-18:1) diacylglycerol (1-16:1, 2-16:1) acyltransferase, ER membrane (EC 2.3.1.158), encoded by LRO1 [YNR008W]. PMID 22345606.
- diglyceride (1-16:1, 2-16:1) + phosphatidylcholine (1-16:0, 2-18:1) ⇌ triglyceride (1-16:1, 2-16:1, 3-18:1) + 1-acylglycerophosphocholine (16:0) in the endoplasmic reticulum membrane. PC (1-16:0, 2-18:1) diacylglycerol (1-16:1, 2-16:1) acyltransferase, ER membrane (EC 2.3.1.158), encoded by LRO1 [YNR008W]. PMID 22345606.
- diglyceride (1-16:1, 2-16:1) + phosphatidylcholine (1-16:1, 2-18:1) ⇌ triglyceride (1-16:1, 2-16:1, 3-18:1) + 1-acylglycerophosphocholine (16:1) in the endoplasmic reticulum membrane. PC (1-16:1, 2-18:1) diacylglycerol (1-16:1, 2-16:1) acyltransferase, ER membrane (EC 2.3.1.158), encoded by LRO1 [YNR008W]. PMID 22345606.
- diglyceride (1-16:1, 2-16:1) + phosphatidylcholine (1-18:0, 2-18:1) ⇌ triglyceride (1-16:1, 2-16:1, 3-18:1) + 1-acylglycerophosphocholine (18:0) in the endoplasmic reticulum membrane. PC (1-18:0, 2-18:1) diacylglycerol (1-16:1, 2-16:1) acyltransferase, ER membrane (EC 2.3.1.158), encoded by LRO1 [YNR008W]. PMID 22345606.
- diglyceride (1-18:0, 2-16:1) + phosphatidylcholine (1-18:0, 2-16:1) ⇌ triglyceride (1-18:0, 2-16:1, 3-16:1) + 1-acylglycerophosphocholine (18:0) in the endoplasmic reticulum membrane. PC (1-18:0, 2-16:1) diacylglycerol (1-18:0, 2-16:1) acyltransferase, ER membrane (EC 2.3.1.158), encoded by LRO1 [YNR008W]. PMID 22345606.
- diglyceride (1-18:0, 2-16:1) + phosphatidylethanolamine (1-16:0, 2-16:1) ⇌ triglyceride (1-18:0, 2-16:1, 3-16:1) + 1-acylglycerophosphoethanolamine (16:0) in the endoplasmic reticulum membrane. PE (1-16:0, 2-16:1) diacylglycerol (1-18:0, 2-16:1) acyltransferase, ER membrane (EC 2.3.1.158), encoded by LRO1 [YNR008W]. PMID 22345606.
- diglyceride (1-18:0, 2-16:1) + phosphatidylethanolamine (1-16:1, 2-16:1) ⇌ triglyceride (1-18:0, 2-16:1, 3-16:1) + 1-acylglycerophosphoethanolamine (16:1) in the endoplasmic reticulum membrane. PE (1-16:1, 2-16:1) diacylglycerol (1-18:0, 2-16:1) acyltransferase, ER membrane (EC 2.3.1.158), encoded by LRO1 [YNR008W]. PMID 22345606.
- diglyceride (1-18:0, 2-16:1) + phosphatidylethanolamine (1-18:0, 2-16:1) ⇌ triglyceride (1-18:0, 2-16:1, 3-16:1) + 1-acylglycerophosphoethanolamine (18:0) in the endoplasmic reticulum membrane. PE (1-18:0, 2-16:1) diacylglycerol (1-18:0, 2-16:1) acyltransferase, ER membrane (EC 2.3.1.158), encoded by LRO1 [YNR008W]. PMID 22345606.
- diglyceride (1-18:0, 2-16:1) + phosphatidylethanolamine (1-18:1, 2-16:1) ⇌ triglyceride (1-18:0, 2-16:1, 3-16:1) + 1-acylglycerophosphoethanolamine (18:1) in the endoplasmic reticulum membrane. PE (1-18:1, 2-16:1) diacylglycerol (1-18:0, 2-16:1) acyltransferase, ER membrane (EC 2.3.1.158), encoded by LRO1 [YNR008W]. PMID 22345606.
- diglyceride (1-18:0, 2-16:1) + phosphatidylcholine (1-16:0, 2-16:1) ⇌ triglyceride (1-18:0, 2-16:1, 3-16:1) + 1-acylglycerophosphocholine (16:0) in the endoplasmic reticulum membrane. PC (1-16:0, 2-16:1) diacylglycerol (1-18:0, 2-16:1) acyltransferase, ER membrane (EC 2.3.1.158), encoded by LRO1 [YNR008W]. PMID 22345606.
- diglyceride (1-18:0, 2-16:1) + phosphatidylcholine (1-16:1, 2-16:1) ⇌ triglyceride (1-18:0, 2-16:1, 3-16:1) + 1-acylglycerophosphocholine (16:1) in the endoplasmic reticulum membrane. PC (1-16:1, 2-16:1) diacylglycerol (1-18:0, 2-16:1) acyltransferase, ER membrane (EC 2.3.1.158), encoded by LRO1 [YNR008W]. PMID 22345606.
- diglyceride (1-18:0, 2-16:1) + phosphatidylcholine (1-18:1, 2-16:1) ⇌ triglyceride (1-18:0, 2-16:1, 3-16:1) + 1-acylglycerophosphocholine (18:1) in the endoplasmic reticulum membrane. PC (1-18:1, 2-16:1) diacylglycerol (1-18:0, 2-16:1) acyltransferase, ER membrane (EC 2.3.1.158), encoded by LRO1 [YNR008W]. PMID 22345606.
- diglyceride (1-18:0, 2-16:1) + phosphatidylcholine (1-18:1, 2-18:1) ⇌ triglyceride (1-18:0, 2-16:1, 3-18:1) + 1-acylglycerophosphocholine (18:1) in the endoplasmic reticulum membrane. PC (1-18:1, 2-18:1) diacylglycerol (1-18:0, 2-16:1) acyltransferase, ER membrane (EC 2.3.1.158), encoded by LRO1 [YNR008W]. PMID 22345606.
- diglyceride (1-18:0, 2-16:1) + phosphatidylethanolamine (1-16:0, 2-18:1) ⇌ triglyceride (1-18:0, 2-16:1, 3-18:1) + 1-acylglycerophosphoethanolamine (16:0) in the endoplasmic reticulum membrane. PE (1-16:0, 2-18:1) diacylglycerol (1-18:0, 2-16:1) acyltransferase, ER membrane (EC 2.3.1.158), encoded by LRO1 [YNR008W]. PMID 22345606.
- diglyceride (1-18:0, 2-16:1) + phosphatidylethanolamine (1-16:1, 2-18:1) ⇌ triglyceride (1-18:0, 2-16:1, 3-18:1) + 1-acylglycerophosphoethanolamine (16:1) in the endoplasmic reticulum membrane. PE (1-16:1, 2-18:1) diacylglycerol (1-18:0, 2-16:1) acyltransferase, ER membrane (EC 2.3.1.158), encoded by LRO1 [YNR008W]. PMID 22345606.
- diglyceride (1-18:0, 2-16:1) + phosphatidylethanolamine (1-18:0, 2-18:1) ⇌ triglyceride (1-18:0, 2-16:1, 3-18:1) + 1-acylglycerophosphoethanolamine (18:0) in the endoplasmic reticulum membrane. PE (1-18:0, 2-18:1) diacylglycerol (1-18:0, 2-16:1) acyltransferase, ER membrane (EC 2.3.1.158), encoded by LRO1 [YNR008W]. PMID 22345606.
- diglyceride (1-18:0, 2-16:1) + phosphatidylethanolamine (1-18:1, 2-18:1) ⇌ triglyceride (1-18:0, 2-16:1, 3-18:1) + 1-acylglycerophosphoethanolamine (18:1) in the endoplasmic reticulum membrane. PE (1-18:1, 2-18:1) diacylglycerol (1-18:0, 2-16:1) acyltransferase, ER membrane (EC 2.3.1.158), encoded by LRO1 [YNR008W]. PMID 22345606.
- diglyceride (1-18:0, 2-16:1) + phosphatidylcholine (1-16:0, 2-18:1) ⇌ triglyceride (1-18:0, 2-16:1, 3-18:1) + 1-acylglycerophosphocholine (16:0) in the endoplasmic reticulum membrane. PC (1-16:0, 2-18:1) diacylglycerol (1-18:0, 2-16:1) acyltransferase, ER membrane (EC 2.3.1.158), encoded by LRO1 [YNR008W]. PMID 22345606.
- diglyceride (1-18:0, 2-16:1) + phosphatidylcholine (1-16:1, 2-18:1) ⇌ triglyceride (1-18:0, 2-16:1, 3-18:1) + 1-acylglycerophosphocholine (16:1) in the endoplasmic reticulum membrane. PC (1-16:1, 2-18:1) diacylglycerol (1-18:0, 2-16:1) acyltransferase, ER membrane (EC 2.3.1.158), encoded by LRO1 [YNR008W]. PMID 22345606.
- diglyceride (1-18:0, 2-16:1) + phosphatidylcholine (1-18:0, 2-18:1) ⇌ triglyceride (1-18:0, 2-16:1, 3-18:1) + 1-acylglycerophosphocholine (18:0) in the endoplasmic reticulum membrane. PC (1-18:0, 2-18:1) diacylglycerol (1-18:0, 2-16:1) acyltransferase, ER membrane (EC 2.3.1.158), encoded by LRO1 [YNR008W]. PMID 22345606.
- diglyceride (1-18:1, 2-16:1) + phosphatidylcholine (1-18:0, 2-16:1) ⇌ triglyceride (1-18:1, 2-16:1, 3-16:1) + 1-acylglycerophosphocholine (18:0) in the endoplasmic reticulum membrane. PC (1-18:0, 2-16:1) diacylglycerol (1-18:1, 2-16:1) acyltransferase, ER membrane (EC 2.3.1.158), encoded by LRO1 [YNR008W]. PMID 22345606.
- diglyceride (1-18:1, 2-16:1) + phosphatidylethanolamine (1-16:0, 2-16:1) ⇌ triglyceride (1-18:1, 2-16:1, 3-16:1) + 1-acylglycerophosphoethanolamine (16:0) in the endoplasmic reticulum membrane. PE (1-16:0, 2-16:1) diacylglycerol (1-18:1, 2-16:1) acyltransferase, ER membrane (EC 2.3.1.158), encoded by LRO1 [YNR008W]. PMID 22345606.
- diglyceride (1-18:1, 2-16:1) + phosphatidylethanolamine (1-16:1, 2-16:1) ⇌ triglyceride (1-18:1, 2-16:1, 3-16:1) + 1-acylglycerophosphoethanolamine (16:1) in the endoplasmic reticulum membrane. PE (1-16:1, 2-16:1) diacylglycerol (1-18:1, 2-16:1) acyltransferase, ER membrane (EC 2.3.1.158), encoded by LRO1 [YNR008W]. PMID 22345606.
- diglyceride (1-18:1, 2-16:1) + phosphatidylethanolamine (1-18:0, 2-16:1) ⇌ triglyceride (1-18:1, 2-16:1, 3-16:1) + 1-acylglycerophosphoethanolamine (18:0) in the endoplasmic reticulum membrane. PE (1-18:0, 2-16:1) diacylglycerol (1-18:1, 2-16:1) acyltransferase, ER membrane (EC 2.3.1.158), encoded by LRO1 [YNR008W]. PMID 22345606.
- diglyceride (1-18:1, 2-16:1) + phosphatidylethanolamine (1-18:1, 2-16:1) ⇌ triglyceride (1-18:1, 2-16:1, 3-16:1) + 1-acylglycerophosphoethanolamine (18:1) in the endoplasmic reticulum membrane. PE (1-18:1, 2-16:1) diacylglycerol (1-18:1, 2-16:1) acyltransferase, ER membrane (EC 2.3.1.158), encoded by LRO1 [YNR008W]. PMID 22345606.
- diglyceride (1-18:1, 2-16:1) + phosphatidylcholine (1-16:0, 2-16:1) ⇌ triglyceride (1-18:1, 2-16:1, 3-16:1) + 1-acylglycerophosphocholine (16:0) in the endoplasmic reticulum membrane. PC (1-16:0, 2-16:1) diacylglycerol (1-18:1, 2-16:1) acyltransferase, ER membrane (EC 2.3.1.158), encoded by LRO1 [YNR008W]. PMID 22345606.
- diglyceride (1-18:1, 2-16:1) + phosphatidylcholine (1-16:1, 2-16:1) ⇌ triglyceride (1-18:1, 2-16:1, 3-16:1) + 1-acylglycerophosphocholine (16:1) in the endoplasmic reticulum membrane. PC (1-16:1, 2-16:1) diacylglycerol (1-18:1, 2-16:1) acyltransferase, ER membrane (EC 2.3.1.158), encoded by LRO1 [YNR008W]. PMID 22345606.
- diglyceride (1-18:1, 2-16:1) + phosphatidylcholine (1-18:1, 2-16:1) ⇌ triglyceride (1-18:1, 2-16:1, 3-16:1) + 1-acylglycerophosphocholine (18:1) in the endoplasmic reticulum membrane. PC (1-18:1, 2-16:1) diacylglycerol (1-18:1, 2-16:1) acyltransferase, ER membrane (EC 2.3.1.158), encoded by LRO1 [YNR008W]. PMID 22345606.
- diglyceride (1-18:1, 2-16:1) + phosphatidylcholine (1-18:1, 2-18:1) ⇌ triglyceride (1-18:1, 2-16:1, 3-18:1) + 1-acylglycerophosphocholine (18:1) in the endoplasmic reticulum membrane. PC (1-18:1, 2-18:1) diacylglycerol (1-18:1, 2-16:1) acyltransferase, ER membrane (EC 2.3.1.158), encoded by LRO1 [YNR008W]. PMID 22345606.
- diglyceride (1-18:1, 2-16:1) + phosphatidylethanolamine (1-16:0, 2-18:1) ⇌ triglyceride (1-18:1, 2-16:1, 3-18:1) + 1-acylglycerophosphoethanolamine (16:0) in the endoplasmic reticulum membrane. PE (1-16:0, 2-18:1) diacylglycerol (1-18:1, 2-16:1) acyltransferase, ER membrane (EC 2.3.1.158), encoded by LRO1 [YNR008W]. PMID 22345606.
- diglyceride (1-18:1, 2-16:1) + phosphatidylethanolamine (1-16:1, 2-18:1) ⇌ triglyceride (1-18:1, 2-16:1, 3-18:1) + 1-acylglycerophosphoethanolamine (16:1) in the endoplasmic reticulum membrane. PE (1-16:1, 2-18:1) diacylglycerol (1-18:1, 2-16:1) acyltransferase, ER membrane (EC 2.3.1.158), encoded by LRO1 [YNR008W]. PMID 22345606.
- diglyceride (1-18:1, 2-16:1) + phosphatidylethanolamine (1-18:0, 2-18:1) ⇌ triglyceride (1-18:1, 2-16:1, 3-18:1) + 1-acylglycerophosphoethanolamine (18:0) in the endoplasmic reticulum membrane. PE (1-18:0, 2-18:1) diacylglycerol (1-18:1, 2-16:1) acyltransferase, ER membrane (EC 2.3.1.158), encoded by LRO1 [YNR008W]. PMID 22345606.
- diglyceride (1-18:1, 2-16:1) + phosphatidylethanolamine (1-18:1, 2-18:1) ⇌ triglyceride (1-18:1, 2-16:1, 3-18:1) + 1-acylglycerophosphoethanolamine (18:1) in the endoplasmic reticulum membrane. PE (1-18:1, 2-18:1) diacylglycerol (1-18:1, 2-16:1) acyltransferase, ER membrane (EC 2.3.1.158), encoded by LRO1 [YNR008W]. PMID 22345606.
- diglyceride (1-18:1, 2-16:1) + phosphatidylcholine (1-16:0, 2-18:1) ⇌ triglyceride (1-18:1, 2-16:1, 3-18:1) + 1-acylglycerophosphocholine (16:0) in the endoplasmic reticulum membrane. PC (1-16:0, 2-18:1) diacylglycerol (1-18:1, 2-16:1) acyltransferase, ER membrane (EC 2.3.1.158), encoded by LRO1 [YNR008W]. PMID 22345606.
- diglyceride (1-18:1, 2-16:1) + phosphatidylcholine (1-16:1, 2-18:1) ⇌ triglyceride (1-18:1, 2-16:1, 3-18:1) + 1-acylglycerophosphocholine (16:1) in the endoplasmic reticulum membrane. PC (1-16:1, 2-18:1) diacylglycerol (1-18:1, 2-16:1) acyltransferase, ER membrane (EC 2.3.1.158), encoded by LRO1 [YNR008W]. PMID 22345606.
- diglyceride (1-18:1, 2-16:1) + phosphatidylcholine (1-18:0, 2-18:1) ⇌ triglyceride (1-18:1, 2-16:1, 3-18:1) + 1-acylglycerophosphocholine (18:0) in the endoplasmic reticulum membrane. PC (1-18:0, 2-18:1) diacylglycerol (1-18:1, 2-16:1) acyltransferase, ER membrane (EC 2.3.1.158), encoded by LRO1 [YNR008W]. PMID 22345606.
- diglyceride (1-16:0, 2-18:1) + phosphatidylcholine (1-18:0, 2-16:1) ⇌ triglyceride (1-16:0, 2-18:1, 3-16:1) + 1-acylglycerophosphocholine (18:0) in the endoplasmic reticulum membrane. PC (1-18:0, 2-16:1) diacylglycerol (1-16:0, 2-18:1) acyltransferase, ER membrane (EC 2.3.1.158), encoded by LRO1 [YNR008W]. PMID 22345606.
- diglyceride (1-16:0, 2-18:1) + phosphatidylethanolamine (1-16:0, 2-16:1) ⇌ triglyceride (1-16:0, 2-18:1, 3-16:1) + 1-acylglycerophosphoethanolamine (16:0) in the endoplasmic reticulum membrane. PE (1-16:0, 2-16:1) diacylglycerol (1-16:0, 2-18:1) acyltransferase, ER membrane (EC 2.3.1.158), encoded by LRO1 [YNR008W]. PMID 22345606.
- diglyceride (1-16:0, 2-18:1) + phosphatidylethanolamine (1-16:1, 2-16:1) ⇌ triglyceride (1-16:0, 2-18:1, 3-16:1) + 1-acylglycerophosphoethanolamine (16:1) in the endoplasmic reticulum membrane. PE (1-16:1, 2-16:1) diacylglycerol (1-16:0, 2-18:1) acyltransferase, ER membrane (EC 2.3.1.158), encoded by LRO1 [YNR008W]. PMID 22345606.
- diglyceride (1-16:0, 2-18:1) + phosphatidylethanolamine (1-18:0, 2-16:1) ⇌ triglyceride (1-16:0, 2-18:1, 3-16:1) + 1-acylglycerophosphoethanolamine (18:0) in the endoplasmic reticulum membrane. PE (1-18:0, 2-16:1) diacylglycerol (1-16:0, 2-18:1) acyltransferase, ER membrane (EC 2.3.1.158), encoded by LRO1 [YNR008W]. PMID 22345606.
- diglyceride (1-16:0, 2-18:1) + phosphatidylethanolamine (1-18:1, 2-16:1) ⇌ triglyceride (1-16:0, 2-18:1, 3-16:1) + 1-acylglycerophosphoethanolamine (18:1) in the endoplasmic reticulum membrane. PE (1-18:1, 2-16:1) diacylglycerol (1-16:0, 2-18:1) acyltransferase, ER membrane (EC 2.3.1.158), encoded by LRO1 [YNR008W]. PMID 22345606.
- diglyceride (1-16:0, 2-18:1) + phosphatidylcholine (1-16:0, 2-16:1) ⇌ triglyceride (1-16:0, 2-18:1, 3-16:1) + 1-acylglycerophosphocholine (16:0) in the endoplasmic reticulum membrane. PC (1-16:0, 2-16:1) diacylglycerol (1-16:0, 2-18:1) acyltransferase, ER membrane (EC 2.3.1.158), encoded by LRO1 [YNR008W]. PMID 22345606.
- diglyceride (1-16:0, 2-18:1) + phosphatidylcholine (1-16:1, 2-16:1) ⇌ triglyceride (1-16:0, 2-18:1, 3-16:1) + 1-acylglycerophosphocholine (16:1) in the endoplasmic reticulum membrane. PC (1-16:1, 2-16:1) diacylglycerol (1-16:0, 2-18:1) acyltransferase, ER membrane (EC 2.3.1.158), encoded by LRO1 [YNR008W]. PMID 22345606.
- diglyceride (1-16:0, 2-18:1) + phosphatidylcholine (1-18:1, 2-16:1) ⇌ triglyceride (1-16:0, 2-18:1, 3-16:1) + 1-acylglycerophosphocholine (18:1) in the endoplasmic reticulum membrane. PC (1-18:1, 2-16:1) diacylglycerol (1-16:0, 2-18:1) acyltransferase, ER membrane (EC 2.3.1.158), encoded by LRO1 [YNR008W]. PMID 22345606.
- diglyceride (1-16:0, 2-18:1) + phosphatidylcholine (1-18:1, 2-18:1) ⇌ triglyceride (1-16:0, 2-18:1, 3-18:1) + 1-acylglycerophosphocholine (18:1) in the endoplasmic reticulum membrane. PC (1-18:1, 2-18:1) diacylglycerol (1-16:0, 2-18:1) acyltransferase, ER membrane (EC 2.3.1.158), encoded by LRO1 [YNR008W]. PMID 22345606.
- diglyceride (1-16:0, 2-18:1) + phosphatidylethanolamine (1-16:0, 2-18:1) ⇌ triglyceride (1-16:0, 2-18:1, 3-18:1) + 1-acylglycerophosphoethanolamine (16:0) in the endoplasmic reticulum membrane. PE (1-16:0, 2-18:1) diacylglycerol (1-16:0, 2-18:1) acyltransferase, ER membrane (EC 2.3.1.158), encoded by LRO1 [YNR008W]. PMID 22345606.
- diglyceride (1-16:0, 2-18:1) + phosphatidylethanolamine (1-16:1, 2-18:1) ⇌ triglyceride (1-16:0, 2-18:1, 3-18:1) + 1-acylglycerophosphoethanolamine (16:1) in the endoplasmic reticulum membrane. PE (1-16:1, 2-18:1) diacylglycerol (1-16:0, 2-18:1) acyltransferase, ER membrane (EC 2.3.1.158), encoded by LRO1 [YNR008W]. PMID 22345606.
- diglyceride (1-16:0, 2-18:1) + phosphatidylethanolamine (1-18:0, 2-18:1) ⇌ triglyceride (1-16:0, 2-18:1, 3-18:1) + 1-acylglycerophosphoethanolamine (18:0) in the endoplasmic reticulum membrane. PE (1-18:0, 2-18:1) diacylglycerol (1-16:0, 2-18:1) acyltransferase, ER membrane (EC 2.3.1.158), encoded by LRO1 [YNR008W]. PMID 22345606.
- diglyceride (1-16:0, 2-18:1) + phosphatidylethanolamine (1-18:1, 2-18:1) ⇌ triglyceride (1-16:0, 2-18:1, 3-18:1) + 1-acylglycerophosphoethanolamine (18:1) in the endoplasmic reticulum membrane. PE (1-18:1, 2-18:1) diacylglycerol (1-16:0, 2-18:1) acyltransferase, ER membrane (EC 2.3.1.158), encoded by LRO1 [YNR008W]. PMID 22345606.
- diglyceride (1-16:0, 2-18:1) + phosphatidylcholine (1-16:0, 2-18:1) ⇌ triglyceride (1-16:0, 2-18:1, 3-18:1) + 1-acylglycerophosphocholine (16:0) in the endoplasmic reticulum membrane. PC (1-16:0, 2-18:1) diacylglycerol (1-16:0, 2-18:1) acyltransferase, ER membrane (EC 2.3.1.158), encoded by LRO1 [YNR008W]. PMID 22345606.
- diglyceride (1-16:0, 2-18:1) + phosphatidylcholine (1-16:1, 2-18:1) ⇌ triglyceride (1-16:0, 2-18:1, 3-18:1) + 1-acylglycerophosphocholine (16:1) in the endoplasmic reticulum membrane. PC (1-16:1, 2-18:1) diacylglycerol (1-16:0, 2-18:1) acyltransferase, ER membrane (EC 2.3.1.158), encoded by LRO1 [YNR008W]. PMID 22345606.
- diglyceride (1-16:0, 2-18:1) + phosphatidylcholine (1-18:0, 2-18:1) ⇌ triglyceride (1-16:0, 2-18:1, 3-18:1) + 1-acylglycerophosphocholine (18:0) in the endoplasmic reticulum membrane. PC (1-18:0, 2-18:1) diacylglycerol (1-16:0, 2-18:1) acyltransferase, ER membrane (EC 2.3.1.158), encoded by LRO1 [YNR008W]. PMID 22345606.
- diglyceride (1-16:1, 2-18:1) + phosphatidylcholine (1-18:0, 2-16:1) ⇌ triglyceride (1-16:1, 2-18:1, 3-16:1) + 1-acylglycerophosphocholine (18:0) in the endoplasmic reticulum membrane. PC (1-18:0, 2-16:1) diacylglycerol (1-16:1, 2-18:1) acyltransferase, ER membrane (EC 2.3.1.158), encoded by LRO1 [YNR008W]. PMID 22345606.
- diglyceride (1-16:1, 2-18:1) + phosphatidylethanolamine (1-16:0, 2-16:1) ⇌ triglyceride (1-16:1, 2-18:1, 3-16:1) + 1-acylglycerophosphoethanolamine (16:0) in the endoplasmic reticulum membrane. PE (1-16:0, 2-16:1) diacylglycerol (1-16:1, 2-18:1) acyltransferase, ER membrane (EC 2.3.1.158), encoded by LRO1 [YNR008W]. PMID 22345606.
- diglyceride (1-16:1, 2-18:1) + phosphatidylethanolamine (1-16:1, 2-16:1) ⇌ triglyceride (1-16:1, 2-18:1, 3-16:1) + 1-acylglycerophosphoethanolamine (16:1) in the endoplasmic reticulum membrane. PE (1-16:1, 2-16:1) diacylglycerol (1-16:1, 2-18:1) acyltransferase, ER membrane (EC 2.3.1.158), encoded by LRO1 [YNR008W]. PMID 22345606.
- diglyceride (1-16:1, 2-18:1) + phosphatidylethanolamine (1-18:0, 2-16:1) ⇌ triglyceride (1-16:1, 2-18:1, 3-16:1) + 1-acylglycerophosphoethanolamine (18:0) in the endoplasmic reticulum membrane. PE (1-18:0, 2-16:1) diacylglycerol (1-16:1, 2-18:1) acyltransferase, ER membrane (EC 2.3.1.158), encoded by LRO1 [YNR008W]. PMID 22345606.
- diglyceride (1-16:1, 2-18:1) + phosphatidylethanolamine (1-18:1, 2-16:1) ⇌ triglyceride (1-16:1, 2-18:1, 3-16:1) + 1-acylglycerophosphoethanolamine (18:1) in the endoplasmic reticulum membrane. PE (1-18:1, 2-16:1) diacylglycerol (1-16:1, 2-18:1) acyltransferase, ER membrane (EC 2.3.1.158), encoded by LRO1 [YNR008W]. PMID 22345606.
- diglyceride (1-16:1, 2-18:1) + phosphatidylcholine (1-16:0, 2-16:1) ⇌ triglyceride (1-16:1, 2-18:1, 3-16:1) + 1-acylglycerophosphocholine (16:0) in the endoplasmic reticulum membrane. PC (1-16:0, 2-16:1) diacylglycerol (1-16:1, 2-18:1) acyltransferase, ER membrane (EC 2.3.1.158), encoded by LRO1 [YNR008W]. PMID 22345606.
- diglyceride (1-16:1, 2-18:1) + phosphatidylcholine (1-16:1, 2-16:1) ⇌ triglyceride (1-16:1, 2-18:1, 3-16:1) + 1-acylglycerophosphocholine (16:1) in the endoplasmic reticulum membrane. PC (1-16:1, 2-16:1) diacylglycerol (1-16:1, 2-18:1) acyltransferase, ER membrane (EC 2.3.1.158), encoded by LRO1 [YNR008W]. PMID 22345606.
- diglyceride (1-16:1, 2-18:1) + phosphatidylcholine (1-18:1, 2-16:1) ⇌ triglyceride (1-16:1, 2-18:1, 3-16:1) + 1-acylglycerophosphocholine (18:1) in the endoplasmic reticulum membrane. PC (1-18:1, 2-16:1) diacylglycerol (1-16:1, 2-18:1) acyltransferase, ER membrane (EC 2.3.1.158), encoded by LRO1 [YNR008W]. PMID 22345606.
- diglyceride (1-16:1, 2-18:1) + phosphatidylcholine (1-18:1, 2-18:1) ⇌ triglyceride (1-16:1, 2-18:1, 3-18:1) + 1-acylglycerophosphocholine (18:1) in the endoplasmic reticulum membrane. PC (1-18:1, 2-18:1) diacylglycerol (1-16:1, 2-18:1) acyltransferase, ER membrane (EC 2.3.1.158), encoded by LRO1 [YNR008W]. PMID 22345606.
- diglyceride (1-16:1, 2-18:1) + phosphatidylethanolamine (1-16:0, 2-18:1) ⇌ triglyceride (1-16:1, 2-18:1, 3-18:1) + 1-acylglycerophosphoethanolamine (16:0) in the endoplasmic reticulum membrane. PE (1-16:0, 2-18:1) diacylglycerol (1-16:1, 2-18:1) acyltransferase, ER membrane (EC 2.3.1.158), encoded by LRO1 [YNR008W]. PMID 22345606.
- diglyceride (1-16:1, 2-18:1) + phosphatidylethanolamine (1-16:1, 2-18:1) ⇌ triglyceride (1-16:1, 2-18:1, 3-18:1) + 1-acylglycerophosphoethanolamine (16:1) in the endoplasmic reticulum membrane. PE (1-16:1, 2-18:1) diacylglycerol (1-16:1, 2-18:1) acyltransferase, ER membrane (EC 2.3.1.158), encoded by LRO1 [YNR008W]. PMID 22345606.
- diglyceride (1-16:1, 2-18:1) + phosphatidylethanolamine (1-18:0, 2-18:1) ⇌ triglyceride (1-16:1, 2-18:1, 3-18:1) + 1-acylglycerophosphoethanolamine (18:0) in the endoplasmic reticulum membrane. PE (1-18:0, 2-18:1) diacylglycerol (1-16:1, 2-18:1) acyltransferase, ER membrane (EC 2.3.1.158), encoded by LRO1 [YNR008W]. PMID 22345606.
- diglyceride (1-16:1, 2-18:1) + phosphatidylethanolamine (1-18:1, 2-18:1) ⇌ triglyceride (1-16:1, 2-18:1, 3-18:1) + 1-acylglycerophosphoethanolamine (18:1) in the endoplasmic reticulum membrane. PE (1-18:1, 2-18:1) diacylglycerol (1-16:1, 2-18:1) acyltransferase, ER membrane (EC 2.3.1.158), encoded by LRO1 [YNR008W]. PMID 22345606.
- diglyceride (1-16:1, 2-18:1) + phosphatidylcholine (1-16:0, 2-18:1) ⇌ triglyceride (1-16:1, 2-18:1, 3-18:1) + 1-acylglycerophosphocholine (16:0) in the endoplasmic reticulum membrane. PC (1-16:0, 2-18:1) diacylglycerol (1-16:1, 2-18:1) acyltransferase, ER membrane (EC 2.3.1.158), encoded by LRO1 [YNR008W]. PMID 22345606.
- diglyceride (1-16:1, 2-18:1) + phosphatidylcholine (1-16:1, 2-18:1) ⇌ triglyceride (1-16:1, 2-18:1, 3-18:1) + 1-acylglycerophosphocholine (16:1) in the endoplasmic reticulum membrane. PC (1-16:1, 2-18:1) diacylglycerol (1-16:1, 2-18:1) acyltransferase, ER membrane (EC 2.3.1.158), encoded by LRO1 [YNR008W]. PMID 22345606.
- diglyceride (1-16:1, 2-18:1) + phosphatidylcholine (1-18:0, 2-18:1) ⇌ triglyceride (1-16:1, 2-18:1, 3-18:1) + 1-acylglycerophosphocholine (18:0) in the endoplasmic reticulum membrane. PC (1-18:0, 2-18:1) diacylglycerol (1-16:1, 2-18:1) acyltransferase, ER membrane (EC 2.3.1.158), encoded by LRO1 [YNR008W]. PMID 22345606.
- diglyceride (1-18:0, 2-18:1) + phosphatidylcholine (1-18:0, 2-16:1) ⇌ triglyceride (1-18:0, 2-18:1, 3-16:1) + 1-acylglycerophosphocholine (18:0) in the endoplasmic reticulum membrane. PC (1-18:0, 2-16:1) diacylglycerol (1-18:0, 2-18:1) acyltransferase, ER membrane (EC 2.3.1.158), encoded by LRO1 [YNR008W]. PMID 22345606.
- diglyceride (1-18:0, 2-18:1) + phosphatidylethanolamine (1-16:0, 2-16:1) ⇌ triglyceride (1-18:0, 2-18:1, 3-16:1) + 1-acylglycerophosphoethanolamine (16:0) in the endoplasmic reticulum membrane. PE (1-16:0, 2-16:1) diacylglycerol (1-18:0, 2-18:1) acyltransferase, ER membrane (EC 2.3.1.158), encoded by LRO1 [YNR008W]. PMID 22345606.
- diglyceride (1-18:0, 2-18:1) + phosphatidylethanolamine (1-16:1, 2-16:1) ⇌ triglyceride (1-18:0, 2-18:1, 3-16:1) + 1-acylglycerophosphoethanolamine (16:1) in the endoplasmic reticulum membrane. PE (1-16:1, 2-16:1) diacylglycerol (1-18:0, 2-18:1) acyltransferase, ER membrane (EC 2.3.1.158), encoded by LRO1 [YNR008W]. PMID 22345606.
- diglyceride (1-18:0, 2-18:1) + phosphatidylethanolamine (1-18:0, 2-16:1) ⇌ triglyceride (1-18:0, 2-18:1, 3-16:1) + 1-acylglycerophosphoethanolamine (18:0) in the endoplasmic reticulum membrane. PE (1-18:0, 2-16:1) diacylglycerol (1-18:0, 2-18:1) acyltransferase, ER membrane (EC 2.3.1.158), encoded by LRO1 [YNR008W]. PMID 22345606.
- diglyceride (1-18:0, 2-18:1) + phosphatidylethanolamine (1-18:1, 2-16:1) ⇌ triglyceride (1-18:0, 2-18:1, 3-16:1) + 1-acylglycerophosphoethanolamine (18:1) in the endoplasmic reticulum membrane. PE (1-18:1, 2-16:1) diacylglycerol (1-18:0, 2-18:1) acyltransferase, ER membrane (EC 2.3.1.158), encoded by LRO1 [YNR008W]. PMID 22345606.
- diglyceride (1-18:0, 2-18:1) + phosphatidylcholine (1-16:0, 2-16:1) ⇌ triglyceride (1-18:0, 2-18:1, 3-16:1) + 1-acylglycerophosphocholine (16:0) in the endoplasmic reticulum membrane. PC (1-16:0, 2-16:1) diacylglycerol (1-18:0, 2-18:1) acyltransferase, ER membrane (EC 2.3.1.158), encoded by LRO1 [YNR008W]. PMID 22345606.
- diglyceride (1-18:0, 2-18:1) + phosphatidylcholine (1-16:1, 2-16:1) ⇌ triglyceride (1-18:0, 2-18:1, 3-16:1) + 1-acylglycerophosphocholine (16:1) in the endoplasmic reticulum membrane. PC (1-16:1, 2-16:1) diacylglycerol (1-18:0, 2-18:1) acyltransferase, ER membrane (EC 2.3.1.158), encoded by LRO1 [YNR008W]. PMID 22345606.